Transport, Inner Membrane in Pseudomonas putida KT2440 (part 1 of 2)
Subsystem of Putida (Unsaif/metabolic_modelling_advancements), a genome-scale metabolic model of Pseudomonas putida KT2440. It holds 177 reactions and 173 genes.
The model file names no subsystems; reactions are grouped by the subsystem or pathway that their identifiers have in BiGG, VMH, KEGG or MetaCyc, so a group may be only a fragment of its pathway.

reaction | equation | compartment | EC | gene rule | PMID
12DGR161tipp: 1,2 diacylglycerol transport via flipping (periplasm to cytoplasm, n-C16:1) | 1,2-Diacyl-sn-glycerol (dihexadec-9-enoyl, n-C16:1) [periplasm] => 1,2-Diacyl-sn-glycerol (dihexadec-9-enoyl, n-C16:1) [cytosol] | several | - | - | -
12DGR180tipp: 1,2 diacylglycerol transport via flipping (periplasm to cytoplasm, n-C18:0) | 1,2-Diacyl-sn-glycerol (dioctadecanoyl, n-C18:0) [periplasm] => 1,2-Diacyl-sn-glycerol (dioctadecanoyl, n-C18:0) [cytosol] | several | - | - | -
12DGR181tipp: 1,2 diacylglycerol transport via flipping (periplasm to cytoplasm, n-C18:1) | 1,2-Diacyl-sn-glycerol (dioctadec-11-enoyl, n-C18:1) [periplasm] => 1,2-Diacyl-sn-glycerol (dioctadec-11-enoyl, n-C18:1) [cytosol] | several | - | - | -
2AGPE140tipp: 2-Acyl-sn-glycero-3-phosphoethanolamine (n-C14:0) transporter via facilitated diffusion (periplasm) | 2-Acyl-sn-glycero-3-phosphoethanolamine (n-C14:0) [periplasm] => 2-Acyl-sn-glycero-3-phosphoethanolamine (n-C14:0) [cytosol] | several | - | - | -
2AGPE141tipp: 2-Acyl-sn-glycero-3-phosphoethanolamine (n-C14:1) transporter via facilitated diffusion (periplasm) | 2-Acyl-sn-glycero-3-phosphoethanolamine (n-C14:1) [periplasm] => 2-Acyl-sn-glycero-3-phosphoethanolamine (n-C14:1) [cytosol] | several | - | - | -
2DHGLCNkt_tpp: 2DHGLCNkt tpp | H+ [periplasm] + 2-Dehydro-D-gluconate [periplasm] => H+ [cytosol] + 2-Dehydro-D-gluconate [cytosol] | several | - | NP_745517.1 | -
3_4DHBZ1t_pp: 3,4DHBZ1t LPAREN pp RPAREN | H+ [periplasm] + 3,4-Dihydroxybenzoate [periplasm] <=> H+ [cytosol] + 3,4-Dihydroxybenzoate [cytosol] | several | - | NP_743535.1 | -
34DHCINMtpp: DHCINM transport via diffusion   periplasm | 3,4-Dihydroxy-trans-cinnamate [periplasm] <=> 3,4-Dihydroxy-trans-cinnamate [cytosol] | several | - | - | -
3MBt2pp: H+/Isovalerate symport (periplasm) | H+ [periplasm] + 3-Methylbutanoic acid [periplasm] => H+ [cytosol] + 3-Methylbutanoic acid [cytosol] | several | - | - | -
3OXOADPt_pp: 3OXOADPt LPAREN pp RPAREN | H+ [periplasm] + 3-Oxoadipate [periplasm] <=> H+ [cytosol] + 3-Oxoadipate [cytosol] | several | - | NP_743537.1 | -
ABUTt2pp: 4-aminobutyrate transport in via proton symport (periplasm) | 4-Aminobutanoate [periplasm] + H+ [periplasm] => 4-Aminobutanoate [cytosol] + H+ [cytosol] | several | - | NP_745055.1 or NP_746226.1 | -
ACONCtupp: Cisaconitate transport periplasm | Cis-Aconitate [periplasm] => Cis-Aconitate [cytosol] | several | - | - | -
ACt2rpp: Acetate reversible transport via proton symport (periplasm) | Acetate [periplasm] + H+ [periplasm] <=> Acetate [cytosol] + H+ [cytosol] | several | - | NP_743348.1 | -
ACt4pp: Na+/Acetate symport (periplasm) | Acetate [periplasm] + Sodium [periplasm] <=> Acetate [cytosol] + Sodium [cytosol] | several | - | NP_743899.1 | -
ADEt2rpp: Adenine transport via proton symport (reversible) (periplasm) | Adenine [periplasm] + H+ [periplasm] <=> Adenine [cytosol] + H+ [cytosol] | several | - | NP_746122.1 or NP_746400.1 or NP_746762.1 | -
AKGt2rpp: 2-oxoglutarate reversible transport via symport (periplasm) | 2-Oxoglutarate [periplasm] + H+ [periplasm] <=> 2-Oxoglutarate [cytosol] + H+ [cytosol] | several | - | NP_743559.1 or NP_746572.1 | -
ALAALAabcpp: D-alanyl-D-alanine (DalaDala) transport via ABC system (periplasm) | ATP [cytosol] + H2O [cytosol] + D-Alanyl-D-alanine [periplasm] => ADP [cytosol] + D-Alanyl-D-alanine [cytosol] + H+ [cytosol] + Phosphate [cytosol] | several | - | NP_743039.1 and NP_743040.1 and NP_743041.1 and NP_743042.1 and NP_743046.1 | -
ALAt2pp: L-alanine transport in via proton symport (periplasm) | L-Alanine [periplasm] + H+ [periplasm] => L-Alanine [cytosol] + H+ [cytosol] | several | - | NP_746945.1 | -
ALAt4pp: L-alanine transport in via sodium symport (periplasm) | L-Alanine [periplasm] + Sodium [periplasm] => L-Alanine [cytosol] + Sodium [cytosol] | several | - | NP_742661.1 | -
ASO3t8pp: Arsenite efflux via ATP hydrolysis (periplasm) | Arsenite [cytosol] + ATP [cytosol] + H2O [cytosol] => ADP [cytosol] + H+ [cytosol] + Phosphate [cytosol] + Arsenite [periplasm] | several | 3.6.3.16 | NP_744082.1 | -
ASO4rt2rpp: Arsenate reversible transport via symport (periplasm) | H+ [periplasm] + Arsenate [periplasm] <=> Arsenate [cytosol] + H+ [cytosol] | several | - | - | -
ASPabcpp: L-aspartate transport via ABC system (periplasm) | ATP [cytosol] + H2O [cytosol] + L-Aspartate [periplasm] => ADP [cytosol] + L-Aspartate [cytosol] + H+ [cytosol] + Phosphate [cytosol] | several | 3.6.3.21 | (NP_743229.1 and NP_743230.1 and NP_743231.1 and NP_743232.1) or (NP_743457.1 and NP_743458.1 and NP_743459.1 and NP_743460.1) | -
ASPt2_2pp: Aspartate transport via proton symport (2 H) (periplasm) | L-Aspartate [periplasm] + 2 H+ [periplasm] => L-Aspartate [cytosol] + 2 H+ [cytosol] | several | - | NP_743348.1 or NP_744206.2 | -
ASPt2pp: L-aspartate transport in via proton symport (periplasm) | L-Aspartate [periplasm] + H+ [periplasm] => L-Aspartate [cytosol] + H+ [cytosol] | several | - | NP_742307.1 | -
BALAt2pp: Beta-alanine transport in via proton symport (periplasm) | Beta-Alanine [periplasm] + H+ [periplasm] => Beta-Alanine [cytosol] + H+ [cytosol] | several | - | NP_746945.1 | -
BTOHt2rpp: Butanol transport via proton symport (periplasm) | H+ [periplasm] + Butanol [periplasm] <=> H+ [cytosol] + Butanol [cytosol] | several | - | - | -
BUTSO3abcpp: Butanesulfonate transport via ABC system (periplasm) | ATP [cytosol] + H2O [cytosol] + Butanesulfonate [periplasm] => ADP [cytosol] + Butanesulfonate [cytosol] + H+ [cytosol] + Phosphate [cytosol] | several | - | (NP_742376.1 and NP_742378.1 and NP_745771.1) or (NP_742377.1 and NP_742835.1 and NP_745371.1) or (NP_742377.1 and NP_745080.1 and NP_745371.1) or (NP_742377.1 and NP_745371.1 and NP_745773.1) or (NP_742378.1 and NP_745771.1 and NP_745772.1) | -
BUTt2rpp: Butyrate transport via proton symport, reversible (periplasm) | Butyrate (n-C4:0) [periplasm] + H+ [periplasm] <=> Butyrate (n-C4:0) [cytosol] + H+ [cytosol] | several | - | NP_745268.1 | -
BZALt2pp: Benzaldehyde transport in via proton symport (periplasm) | H+ [periplasm] + Benzaldehyde [periplasm] => H+ [cytosol] + Benzaldehyde [cytosol] | several | - | - | -
BZt1pp: Benzoate transport in via proton symport (periplasm) | H+ [periplasm] + Benzoate [periplasm] => H+ [cytosol] + Benzoate [cytosol] | several | - | NP_743348.1 or NP_745309.1 | -
CGLYabcpp: L-Cysteinylglycine (Cys-Gly) transport via ABC system (periplasm) | ATP [cytosol] + H2O [cytosol] + Cys-Gly [periplasm] => ADP [cytosol] + Cys-Gly [cytosol] + H+ [cytosol] + Phosphate [cytosol] | several | - | NP_743039.1 and NP_743040.1 and NP_743041.1 and NP_743042.1 and NP_743046.1 | -
CHLabcpp: Choline transport via ABC system (periplasm) | ATP [cytosol] + H2O [cytosol] + Choline [periplasm] => ADP [cytosol] + Choline [cytosol] + H+ [cytosol] + Phosphate [cytosol] | several | - | (NP_743029.1 and NP_743030.1 and NP_743031.1) or (NP_743029.1 and NP_743031.1 and NP_743032.1) | -
CHLt2pp: Choline transport via proton symport (periplasm) | Choline [periplasm] + H+ [periplasm] => Choline [cytosol] + H+ [cytosol] | several | - | NP_742397.2 or NP_746087.1 or NP_747162.1 | -
CITt_kt: CITt kt | Citrate [periplasm] + H+ [periplasm] => Citrate [cytosol] + H+ [cytosol] | several | - | NP_742317.1 or NP_744207.1 or NP_744847.2 | -
CO2tpp: CO2 transporter via diffusion (periplasm) | CO2 [periplasm] <=> CO2 [cytosol] | several | - | none (spontaneous) | -
CONFRLtpp: Conyferyl alcohol transport via diffusion   periplasm | Coniferol [periplasm] <=> Coniferol [cytosol] | several | - | - | -
CRNabcpp: L-carnitine transport via ABC system (periplasm) | ATP [cytosol] + H2O [cytosol] + L-Carnitine [periplasm] => ADP [cytosol] + L-Carnitine [cytosol] + H+ [cytosol] + Phosphate [cytosol] | several | - | (NP_743029.1 and NP_743030.1 and NP_743031.1) or (NP_743029.1 and NP_743031.1 and NP_743032.1) | -
CRNt2rpp: L-carnitine outward transport (H+ antiport) | L-Carnitine [periplasm] + H+ [periplasm] <=> L-Carnitine [cytosol] + H+ [cytosol] | several | - | NP_746546.1 or NP_747431.1 | -
CRNDt2rpp: D-carnitine outward transport (H+ antiport) | D-Carnitine [periplasm] + H+ [periplasm] <=> D-Carnitine [cytosol] + H+ [cytosol] | several | - | NP_746546.1 or NP_747431.1 | -
CSNt2pp: Cytosine transport in via proton symport (periplasm) | Cytosine [periplasm] + H+ [periplasm] => Cytosine [cytosol] + H+ [cytosol] | several | - | NP_745331.1 | -
CTBTabcpp: Crotonobetaine transport via ABC system (periplasm) | ATP [cytosol] + H2O [cytosol] + Crotonobetaine [periplasm] => ADP [cytosol] + Crotonobetaine [cytosol] + H+ [cytosol] + Phosphate [cytosol] | several | - | - | -
CTBTt2rpp: Cronobetaine outward transport (H+ antiport) | Crotonobetaine [periplasm] + H+ [periplasm] <=> Crotonobetaine [cytosol] + H+ [cytosol] | several | - | NP_746546.1 or NP_747431.1 | -
DALAt2pp: D-alanine transport in via proton symport (periplasm) | D-Alanine [periplasm] + H+ [periplasm] => D-Alanine [cytosol] + H+ [cytosol] | several | - | NP_746945.1 | -
D_LACt2pp: D-lactate transport via proton symport (periplasm) | H+ [periplasm] + D-Lactate [periplasm] <=> H+ [cytosol] + D-Lactate [cytosol] | several | - | NP_743343.1 or NP_746843.1 | -
DSERt2pp: D-serine transport in via proton symport (periplasm) | H+ [periplasm] + D-Serine [periplasm] => H+ [cytosol] + D-Serine [cytosol] | several | - | NP_746945.1 | -
ETHSO3abcpp: Ethanesulfonate transport via ABC system (periplasm) | ATP [cytosol] + H2O [cytosol] + Ethanesulfonate [periplasm] => ADP [cytosol] + Ethanesulfonate [cytosol] + H+ [cytosol] + Phosphate [cytosol] | several | - | (NP_742377.1 and NP_742835.1 and NP_745371.1) or (NP_742377.1 and NP_745080.1 and NP_745371.1) or (NP_742377.1 and NP_745371.1 and NP_745773.1) or (NP_742378.1 and NP_745771.1 and NP_745772.1) or (NP_742399.1 and NP_742400.1 and NP_742401.1) or (NP_742405.1 and NP_742407.1 and NP_742408.1) | -
ETOHtrpp: Ethanol reversible transport via diffusion (periplasm) | Ethanol [periplasm] <=> Ethanol [cytosol] | several | - | none (spontaneous) | -
FE2Gabcpp: Iron (II) transport via ABC system (GTP) (periplasm) | GTP [cytosol] + H2O [cytosol] + Fe2+ [periplasm] => Fe2+ [cytosol] + GDP [cytosol] + H+ [cytosol] + Phosphate [cytosol] | several | - | NP_746996.1 | -
FE3Gabcpp: Iron (III) transport via ABC system (GTP) (periplasm) | GTP [cytosol] + H2O [cytosol] + Fe3+ [periplasm] => Fe3+ [cytosol] + GDP [cytosol] + H+ [cytosol] + Phosphate [cytosol] | several | - | NP_746996.1 | -
FEENTER2tpp: Enterochelin transport2 via ABC system periplasm | ATP [cytosol] + Enterochelin [cytosol] + H2O [cytosol] => ADP [cytosol] + H+ [cytosol] + Phosphate [cytosol] + Enterochelin [periplasm] | several | - | NP_742336.1 or NP_742965.1 | -
FUMt2_2pp: Fumarate transport via proton symport (2 H) (periplasm) | Fumarate [periplasm] + 2 H+ [periplasm] => Fumarate [cytosol] + 2 H+ [cytosol] | several | - | NP_743348.1 or NP_744206.2 | -
G3PEabcpp: Sn-glycerol-3-phosphoethanolamine transport via ABC system (periplasm) | ATP [cytosol] + H2O [cytosol] + Sn-Glycero-3-phosphoethanolamine [periplasm] => ADP [cytosol] + Sn-Glycero-3-phosphoethanolamine [cytosol] + H+ [cytosol] + Phosphate [cytosol] | several | - | - | -
G3PGabcpp: Sn-glycerol-3-phosphoglycerol transport via ABC system (periplasm) | ATP [cytosol] + H2O [cytosol] + Glycerophosphoglycerol [periplasm] => ADP [cytosol] + Glycerophosphoglycerol [cytosol] + H+ [cytosol] + Phosphate [cytosol] | several | - | - | -
GALCTNt2pp: D-galactonate transport via proton symport (periplasm) | D-Galactonate [periplasm] + H+ [periplasm] => D-Galactonate [cytosol] + H+ [cytosol] | several | - | NP_743867.1 | -
GALCTt2rpp: D-galactarte transport via proton symport, reversible (periplasm) | D-Galactarate [periplasm] + H+ [periplasm] <=> D-Galactarate [cytosol] + H+ [cytosol] | several | - | NP_745736.1 | -
GALURt2rpp: D-galacturonate transport via proton symport, reversible (periplasm) | D-Galacturonate [periplasm] + H+ [periplasm] <=> D-Galacturonate [cytosol] + H+ [cytosol] | several | - | NP_744515.1 or NP_744748.2 | -
GLCabcpp: D-glucose transport via ABC system (periplasm) | ATP [cytosol] + H2O [cytosol] + D-Glucose [periplasm] => ADP [cytosol] + D-Glucose [cytosol] + H+ [cytosol] + Phosphate [cytosol] | several | 3.6.3.17 | NP_743176.1 and NP_743177.1 and NP_743178.1 and NP_743179.1 | -
GLCNt2rpp: D-gluconate transport via proton symport, reversible (periplasm) | D-Gluconate [periplasm] + H+ [periplasm] <=> D-Gluconate [cytosol] + H+ [cytosol] | several | - | NP_742813.1 or NP_745555.1 | -
GLCRt2rpp: D-glucarate transport via proton symport, reversible (periplasm) | D-Glucarate [periplasm] + H+ [periplasm] <=> D-Glucarate [cytosol] + H+ [cytosol] | several | - | NP_745736.1 | -
GLCURt2rpp: D-glucuronate transport via proton symport, reversible (periplasm) | D-Glucuronate [periplasm] + H+ [periplasm] <=> D-Glucuronate [cytosol] + H+ [cytosol] | several | - | NP_744515.1 or NP_744748.2 | -
GLUabcpp: L-glutamate transport via ABC system (periplasm) | ATP [cytosol] + H2O [cytosol] + L-Glutamate [periplasm] => ADP [cytosol] + L-Glutamate [cytosol] + H+ [cytosol] + Phosphate [cytosol] | several | 3.6.3.21 | (NP_743229.1 and NP_743230.1 and NP_743231.1 and NP_743232.1) or (NP_743457.1 and NP_743458.1 and NP_743459.1 and NP_743460.1) | -
GLUt2rpp: L-glutamate transport via proton symport, reversible (periplasm) | L-Glutamate [periplasm] + H+ [periplasm] <=> L-Glutamate [cytosol] + H+ [cytosol] | several | - | NP_742307.1 | -
GLUt4pp: Na+/glutamate symport (periplasm) | L-Glutamate [periplasm] + Sodium [periplasm] => L-Glutamate [cytosol] + Sodium [cytosol] | several | - | NP_743157.1 | -
GLYALDtpp: Glyceraldehyde facilitated diffusion (periplasm) | D-Glyceraldehyde [periplasm] <=> D-Glyceraldehyde [cytosol] | several | - | NP_743237.1 | -
GLYBabcpp: Glycine betaine transport via ABC system (periplasm) | ATP [cytosol] + H2O [cytosol] + Glycine betaine [periplasm] => ADP [cytosol] + Glycine betaine [cytosol] + H+ [cytosol] + Phosphate [cytosol] | several | - | (NP_742461.1 and NP_742462.1 and NP_742463.1) or (NP_743029.1 and NP_743030.1 and NP_743031.1) or (NP_743029.1 and NP_743031.1 and NP_743032.1) | -
GLYBt2pp: Glycine betaine transport via proton symport (periplasm) | Glycine betaine [periplasm] + H+ [periplasm] => Glycine betaine [cytosol] + H+ [cytosol] | several | - | NP_746546.1 | -
GLYC3Pt6pp: Glycerol-3-phosphate : phosphate antiporter (periplasm) | Phosphate [cytosol] + Glycerol 3-phosphate [periplasm] => Glycerol 3-phosphate [cytosol] + Phosphate [periplasm] | several | - | - | -
GLYCAt2rpp: D-glycerate transport via proton symport, reversible (periplasm) | (R)-Glycerate [periplasm] + H+ [periplasm] <=> (R)-Glycerate [cytosol] + H+ [cytosol] | several | - | NP_745736.1 | -
GLYCLTt2rpp: Glycolate transport via proton symport, reversible (periplasm) | Glycolate [periplasm] + H+ [periplasm] <=> Glycolate [cytosol] + H+ [cytosol] | several | - | NP_743343.1 or NP_746843.1 | -
GLYCLTt4pp: Glycolate transport via sodium symport (periplasm) | Glycolate [periplasm] + Sodium [periplasm] => Glycolate [cytosol] + Sodium [cytosol] | several | - | NP_743899.1 | -
GLYCtpp: Glycerol transport via channel (periplasm) | Glycerol [cytosol] <=> Glycerol [periplasm] | several | - | NP_743237.1 (can also be spontaneous) | -
GLYt2pp: Glycine transport in via proton symport (periplasm) | Glycine [periplasm] + H+ [periplasm] => Glycine [cytosol] + H+ [cytosol] | several | - | NP_746945.1 | -
GLYt4pp: Glycine transport in via sodium symport (periplasm) | Glycine [periplasm] + Sodium [periplasm] => Glycine [cytosol] + Sodium [cytosol] | several | - | NP_742661.1 | -
GUAt2pp: Guanine transport in via proton symport (periplasm) | Guanine [periplasm] + H+ [periplasm] => Guanine [cytosol] + H+ [cytosol] | several | - | NP_746122.1 | -
H2Otpp: H2O transport via diffusion (periplasm) | H2O [periplasm] <=> H2O [cytosol] | several | - | NP_746398.1 (can also be spontaneous) | -
H2St1pp: H2s transport (periplasm) | Hydrogen sulfide [cytosol] => Hydrogen sulfide [periplasm] | several | - | none (spontaneous) | -
HCINNMt2rpp: 3-hydroxycinnamic acid transport via proton symport, reversible (periplasm) | 3-hydroxycinnamic acid [periplasm] + H+ [periplasm] <=> 3-hydroxycinnamic acid [cytosol] + H+ [cytosol] | several | - | NP_745489.1 | -
HEXt2rpp: Hexanoate transport via proton symport, reversible (periplasm) | H+ [periplasm] + Hexanoate (n-C6:0) [periplasm] <=> H+ [cytosol] + Hexanoate (n-C6:0) [cytosol] | several | - | NP_745268.1 | -
HISabcpp: L-histidine transport via ABC system (periplasm) | ATP [cytosol] + H2O [cytosol] + L-Histidine [periplasm] => ADP [cytosol] + H+ [cytosol] + L-Histidine [cytosol] + Phosphate [cytosol] | several | 3.6.3.21 | (NP_746538.1 and NP_747125.1) or (NP_743457.1 and NP_743458.1 and NP_743459.1 and NP_743460.1) | -
HISt2rpp: L-histidine reversible transport via proton symport (periplasm) | H+ [periplasm] + L-Histidine [periplasm] <=> H+ [cytosol] + L-Histidine [cytosol] | several | - | NP_743088.1 | -
HPPPNt2rpp: 3-(3-hydroxyphenyl)propionate transport via proton symport, reversible (periplasm) | 3-(3-hydroxy-phenyl)propionate [periplasm] + H+ [periplasm] <=> 3-(3-hydroxy-phenyl)propionate [cytosol] + H+ [cytosol] | several | - | NP_745489.1 | -
ICITt_kt: ICITt kt | H+ [periplasm] + Isocitrate [periplasm] <=> H+ [cytosol] + Isocitrate [cytosol] | several | - | NP_742317.1 or NP_744207.1 or NP_744847.2 | -
ILEabcpp: L-isoleucine transport via ABC system (periplasm) | ATP [cytosol] + H2O [cytosol] + L-Isoleucine [periplasm] => ADP [cytosol] + H+ [cytosol] + L-Isoleucine [cytosol] + Phosphate [cytosol] | several | - | (NP_743457.1 and NP_743458.1 and NP_743459.1 and NP_743460.1) or (NP_743298.1 and NP_743299.1 and NP_743300.1 and NP_743301.1 and NP_743302.1) or (NP_746968.1 and NP_746969.1 and NP_746970.1 and NP_746971.1 and NP_746972.1) | -
ILEt2rpp: L-isoleucine reversible transport via proton symport (periplasm) | H+ [periplasm] + L-Isoleucine [periplasm] <=> H+ [cytosol] + L-Isoleucine [cytosol] | several | - | NP_746301.1 | -
ISETACabcpp: Isethionate transport via ABC system (periplasm) | ATP [cytosol] + H2O [cytosol] + Isethionic acid [periplasm] => ADP [cytosol] + H+ [cytosol] + Isethionic acid [cytosol] + Phosphate [cytosol] | several | - | (NP_742376.1 and NP_742378.1 and NP_745771.1) or (NP_742377.1 and NP_742835.1 and NP_745371.1) or (NP_742377.1 and NP_745080.1 and NP_745371.1) or (NP_742377.1 and NP_745371.1 and NP_745773.1) or (NP_742378.1 and NP_745771.1 and NP_745772.1) or (NP_742399.1 and NP_742400.1 and NP_742401.1) or (NP_742405.1 and NP_742407.1 and NP_742408.1) | -
LCTSt3ipp: Lactose transport via proton aniport (periplasm) | Lactose [cytosol] + H+ [periplasm] => H+ [cytosol] + Lactose [periplasm] | several | - | NP_744576.1 | -
LEUabcpp: L-leucine transport via ABC system (periplasm) | ATP [cytosol] + H2O [cytosol] + L-Leucine [periplasm] => ADP [cytosol] + H+ [cytosol] + L-Leucine [cytosol] + Phosphate [cytosol] | several | - | (NP_743457.1 and NP_743458.1 and NP_743459.1 and NP_743460.1) or (NP_743298.1 and NP_743299.1 and NP_743300.1 and NP_743301.1 and NP_743302.1) or (NP_746968.1 and NP_746969.1 and NP_746970.1 and NP_746971.1 and NP_746972.1) | -
LEUt2rpp: L-leucine reversible transport via proton symport (periplasm) | H+ [periplasm] + L-Leucine [periplasm] <=> H+ [cytosol] + L-Leucine [cytosol] | several | - | NP_746301.1 | -
L_LACt2rpp: L-lactate reversible transport via proton symport (periplasm) | H+ [periplasm] + L-Lactate [periplasm] <=> H+ [cytosol] + L-Lactate [cytosol] | several | - | NP_743343.1 or NP_746843.1 | -
MALt2_2pp: Malate transport via proton symport (2 H) (periplasm) | 2 H+ [periplasm] + L-Malate [periplasm] => 2 H+ [cytosol] + L-Malate [cytosol] | several | - | NP_743348.1 or NP_744206.2 | -
MEOHtrpp: Methanol reversible transport via diffusion (periplasm) | Methanol [periplasm] <=> Methanol [cytosol] | several | - | none (spontaneous) | -
METabcpp: L-methionine transport via ABC system (periplasm) | ATP [cytosol] + H2O [cytosol] + L-Methionine [periplasm] => ADP [cytosol] + H+ [cytosol] + L-Methionine [cytosol] + Phosphate [cytosol] | several | - | (NP_742284.1 and NP_742387.1) or (NP_742282.1 and NP_742284.1 and NP_742387.1) or (NP_743457.1 and NP_743458.1 and NP_743459.1 and NP_743460.1) | -
MMETt2pp: S-methylmethionine permease (periplasm) | H+ [periplasm] + S-Methyl-L-methionine [periplasm] => H+ [cytosol] + S-Methyl-L-methionine [cytosol] | several | - | NP_742821.1 | -
MSO3abcpp: Methanesulfonate transport via ABC system (periplasm) | ATP [cytosol] + H2O [cytosol] + Methanesulfonate [periplasm] => ADP [cytosol] + H+ [cytosol] + Methanesulfonate [cytosol] + Phosphate [cytosol] | several | - | (NP_742377.1 and NP_742835.1 and NP_745371.1) or (NP_742377.1 and NP_745080.1 and NP_745371.1) or (NP_742377.1 and NP_745371.1 and NP_745773.1) or (NP_742378.1 and NP_745771.1 and NP_745772.1) or (NP_742399.1 and NP_742400.1 and NP_742401.1) or (NP_742405.1 and NP_742407.1 and NP_742408.1) | -
NH4t4pp: Ammonium transport out via K+ antiport (periplasm) | Potassium [cytosol] + Ammonium [periplasm] => Ammonium [cytosol] + Potassium [periplasm] | several | - | NP_744256.1 | -
NO3abcpp: Nitrate transport via ABC system (periplasm) | ATP [cytosol] + H2O [cytosol] + Nitrate [periplasm] => ADP [cytosol] + H+ [cytosol] + Nitrate [cytosol] + Phosphate [cytosol] | several | 3.6.3.26 | NP_744244.1 and NP_745773.1 | -
OAAt2_2pp: Oxaloacetate transport via proton symport 2 H  periplasm | 2 H+ [periplasm] + Oxaloacetate [periplasm] => 2 H+ [cytosol] + Oxaloacetate [cytosol] | several | - | NP_744206.2 or NP_744388.1 | -